One subsystem of 1650663.0 (lanl/friendlyNets), a genome-scale metabolic model of Allofournierella massiliensis: 7 reactions and 5 genes.
The model file names no subsystems; reactions are grouped by the subsystem or pathway that their identifiers have in BiGG, VMH, KEGG or MetaCyc, so a group may be only a fragment of its pathway.

1. acetyl-CoA:3-methyl-2-oxobutanoate C-acetyltransferase (thioester-hydrolysing, carboxymethyl-forming), EC 2.3.3.13, 4.1.3.12
   H2O + Acetyl-CoA + 3-Methyl-2-oxobutanoate => 2-Isopropylmalate + CoA + H+  (cytosol)
   Genes: ACESYO_RS04465 [WP_058967197.1]

2. 2-Isopropylmalate hydro-lyase, EC 4.2.1.33
   2-Isopropylmalate <=> H2O + 2-Isopropylmaleate  (cytosol)
   Genes: leuD [WP_058967195.1] or (leuD [WP_058967195.1] and leuC [WP_058967196.1]) or leuC [WP_058967196.1]

3. 3-Isopropylmalate hydro-lyase, EC 4.2.1.33
   3-Isopropylmalate <=> 2-Isopropylmaleate + H2O  (cytosol)
   Genes: leuD [WP_058967195.1] or (leuD [WP_058967195.1] and leuC [WP_058967196.1]) or leuC [WP_058967196.1]

4. 3-Isopropylmalate:NAD+ oxidoreductase, EC 1.1.1.85
   NAD + 3-Isopropylmalate <=> 2-isopropyl-3-oxosuccinate + NADH + H+  (cytosol)
   Genes: leuB [WP_058967194.1]

5. 2-Oxo-4-methyl-3-carboxypentanoate decarboxylation
   H+ + 2-isopropyl-3-oxosuccinate => CO2 + 4MOP  (cytosol)

6. (R)-2,3-Dihydroxy-3-methylpentanoate hydro-lyase, EC 4.2.1.9
   2,3-Dihydroxy-3-methylvalerate => H2O + 3MOP  (cytosol)
   Genes: WP_058963204.1

7. (2R,3S)-3-methylmalate:NAD+ oxidoreductase, EC 1.1.1.85
   NADH + CO2 + 2-Oxobutyrate <=> D-erythro-3-Methylmalate + NAD  (cytosol)
   Genes: leuB [WP_058967194.1]

Genes: ACESYO_RS04465, leuD, leuC, leuB, WP_058963204.1

Subsystem: Valine, leucine and isoleucine biosynthesis